One subsystem of Gut microbiome atlas model msp_0839, a genome-scale metabolic model of [Clostridium] sp. CAG:964 (metagenomic species pangenome msp_0839): 5 reactions.
The model file names no subsystems; reactions are grouped by the subsystem or pathway that their identifiers have in BiGG, VMH, KEGG or MetaCyc, so a group may be only a fragment of its pathway.

reaction | equation | compartment | EC | gene rule | PMID
ATP:pyridoxal 5'-phosphotransferase | ATP + Pyridoxal -> ADP + Pyridoxal phosphate | cytosol | 2.7.1.35 | - | -
ATP:pyridoxal 5'-phosphotransferase | ATP + Pyridoxol -> ADP + Pyridoxine phosphate | cytosol | 2.7.1.35 | - | -
ATP:pyridoxal 5'-phosphotransferase | ATP + PM -> ADP + Pyridoxamine phosphate | cytosol | 2.7.1.35 | - | -
O-Phospho-4-hydroxy-L-threonine:2-oxoglutarate aminotransferase | 2-Oxoglutarate + 4-(Phosphonooxy)-threonine <-> L-Glutamate + 2-Oxo-3-hydroxy-4-phosphobutanoate | cytosol | 2.6.1.52 | - | -
O-Phospho-4-hydroxy-L-threonine phospho-lyase (adding water) | H2O + 4-(Phosphonooxy)-threonine -> Phosphate + H+ + 4-Hydroxy-L-threonine | cytosol | 4.2.3.1 | - | -

Subsystem: Vitamin B6 metabolism